One subsystem of filtered-Reactions.tbl (DriesClose/Validation-PaRMMoSaHN), a genome-scale metabolic model of an organism or community that the file does not name: 15 reactions and 3 genes.

- Citrate <=> Isocitrate in the cytosol. citrate hydroxymutase (EC 4.2.1.3, 4.2.1.4), encoded by BPNJPA_03405 or BPNJPA_05040.
- NADP + Isocitrate => CO2 + 2-Oxoglutarate + NADPH in the cytosol. Isocitrate:NADP+ oxidoreductase (decarboxylating) (EC 1.1.1.42), encoded by BPNJPA_09100.
- CO2 + H+ + Succinyl-CoA + 2 Reducedferredoxin <=> 2-Oxoglutarate + CoA + 2 Oxidizedferredoxin in the cytosol. 2-oxoglutarate synthase (EC 1.2.7.3, 1.2.7.9), no gene assigned.
- NADP + Isocitrate <=> H+ + NADPH + Oxalosuccinate in the cytosol. Isocitrate:NADP+ oxidoreductase (decarboxylating) (EC 1.1.1.42), encoded by BPNJPA_09100.
- H+ + Oxalosuccinate => CO2 + 2-Oxoglutarate in the cytosol. oxalosuccinate carboxy-lyase (2-oxoglutarate-forming) (EC 1.1.1.42), encoded by BPNJPA_09100.
- NADP + D-threo-Isocitric acid <=> H+ + NADPH + Oxalosuccinate in the cytosol. Isocitrate:NADP+ oxidoreductase (EC 1.1.1.42), encoded by BPNJPA_09100.
- NADP + D-erythro-Isocitric acid <=> H+ + NADPH + Oxalosuccinate in the cytosol. Isocitrate:NADP+ oxidoreductase (EC 1.1.1.42), encoded by BPNJPA_09100.
- Isocitrate <=> H2O + cis-Aconitate in the cytosol. isocitrate hydro-lyase (cis-aconitate-forming) (EC 4.2.1.3, 4.2.1.4), encoded by BPNJPA_03405 or BPNJPA_05040.
- Citrate <=> H2O + cis-Aconitate in the cytosol. citrate hydro-lyase (cis-aconitate-forming) (EC 4.2.1.3, 4.2.1.4), encoded by BPNJPA_03405 or BPNJPA_05040.
- D-threo-Isocitric acid <=> H2O + cis-Aconitate in the cytosol. isocitrate hydro-lyase (cis-aconitate-forming) (EC 4.2.1.3, 4.2.1.4), encoded by BPNJPA_03405 or BPNJPA_05040.
- D-erythro-Isocitric acid <=> H2O + cis-Aconitate in the cytosol. isocitrate hydro-lyase (cis-aconitate-forming) (EC 4.2.1.3, 4.2.1.4), encoded by BPNJPA_03405 or BPNJPA_05040.
- Citrate <=> D-threo-Isocitric acid in the cytosol. citrate hydroxymutase (EC 4.2.1.3, 4.2.1.4), encoded by BPNJPA_03405 or BPNJPA_05040.
- NADP + D-threo-Isocitric acid => CO2 + 2-Oxoglutarate + NADPH in the cytosol. Isocitrate:NADP+ oxidoreductase (decarboxylating) (EC 1.1.1.42), encoded by BPNJPA_09100.
- Citrate <=> D-erythro-Isocitric acid in the cytosol. citrate hydroxymutase (EC 4.2.1.3, 4.2.1.4), encoded by BPNJPA_03405 or BPNJPA_05040.
- NADP + D-erythro-Isocitric acid => CO2 + 2-Oxoglutarate + NADPH in the cytosol. Isocitrate:NADP+ oxidoreductase (decarboxylating) (EC 1.1.1.42), encoded by BPNJPA_09100.

Subsystem: reductive TCA cycle I